One subsystem of Path2Models BMID000000141958, a genome-scale metabolic model of Lacinutrix sp. (strain 5H-3-7-4): 3 reactions and 6 genes.
The model assigns no subsystems; reactions are grouped by the KEGG pathway of their KEGG reaction, so a group may be only a fragment of its pathway. Arrows are two-way because the pipeline did not curate directions.

1. Nitrile aminohydrolase, EC 3.5.5.1, 3.5.5.5, 3.5.5.7
   2 H2O + benzonitrile <-> NH4(+) + benzoate  (intracellular)
   Genes: Lacal_0657

2. Acylamide aminohydrolase, EC 3.5.1.13, 3.5.1.4, 3.5.5.1
   H2O + benzamide <-> NH4(+) + benzoate  (intracellular)
   Genes: Lacal_0164

3. (S)-3-Hydroxybutanoyl-CoA hydro-lyase, EC 4.2.1.-, 4.2.1.116, 4.2.1.17, 4.2.1.55
   H2O + crotonoyl-CoA(4-) <-> (S)-3-hydroxybutanoyl-CoA(4-)  (intracellular)
   Genes: Lacal_1125 or MetaCyc_GHSZ_1636_MONOMER or MetaCyc_GHSZ_1643_MONOMER or MetaCyc_GHSZ_2521_MONOMER

Subsystem: Aminobenzoate degradation